Pentose and glucuronate interconversions in Staphylococcus aureus subsp aureus 58 424
Subsystem of AGORA2 Staphylococcus aureus subsp aureus 58 424, a genome-scale metabolic model of Staphylococcus aureus subsp aureus 58 424, version 2.01. It holds 3 reactions and 3 genes.

reaction | equation | compartment | EC | gene rule | PMID
L-arabinitol:NADP oxidoreductase | L-arabinitol + NADP+ <=> L-arabinose + H+ + NADPH | cytosol | 1.1.1.21 | SCAG_RS16815 or SCAG_RS11600 | -
L-ribulose-5-phosphate 3-epimerase | L-Ribulose 5-phosphate <=> L-Xylulose 5-phosphate | cytosol | 5.1.3.22, 5.-.-.- | 585144.3.1140_38.peg | -
UDPglucoseNAD+ oxidoreductase | H2O + 2 NAD+ + UDPglucose <=> 3 H+ + 2 NADH + UDP-D-glucuronate | cytosol | 1.1.1.22 | - | -

Genes: SCAG_RS16815, SCAG_RS11600, 585144.3.1140_38.peg